Reactions with no subsystem in Saccharomyces cerevisiae S288C (part 59 of 128)
Subsystem of modelSCE_Glucoseoxidase (edkerk/pcSecYeastSpecies), a genome-scale metabolic model of Saccharomyces cerevisiae S288C. It holds 21269 reactions and 874 genes.

- 1001 H2O + 1001 ATP + YJL033W_subunit → 1001 H+ + 1001 phosphate + 66 L-glutamate + 19 L-methionine + 53 L-alanine + 40 L-glutamine + 1001 ADP + 56 L-aspartate + 39 L-glycine + 37 L-arginine + 20 L-asparagine + 52 L-serine + 5 L-cysteine + 16 L-histidine + 46 L-isoleucine + 28 L-proline + 44 L-threonine + 2 L-tryptophan + 18 L-tyrosine + 76 L-leucine + 84 L-lysine + 30 L-phenylalanine + 40 L-valine in the cytoplasm. r_YJL033W_subunit_degradation, no gene assigned.
- 1394 H2O + 1394 ATP + YJL050W_subunit → 1394 H+ + 1394 phosphate + 99 L-glutamate + 33 L-methionine + 61 L-alanine + 34 L-glutamine + 1394 ADP + 66 L-aspartate + 59 L-glycine + 58 L-arginine + 49 L-asparagine + 66 L-serine + 12 L-cysteine + 24 L-histidine + 73 L-isoleucine + 46 L-proline + 47 L-threonine + 8 L-tryptophan + 30 L-tyrosine + 94 L-leucine + 91 L-lysine + 42 L-phenylalanine + 82 L-valine in the cytoplasm. r_YJL050W_subunit_degradation, no gene assigned.
- 772 H2O + 772 ATP + YJL069C_subunit → 772 H+ + 772 phosphate + 39 L-glutamate + 10 L-methionine + 27 L-alanine + 27 L-glutamine + 772 ADP + 49 L-aspartate + 38 L-glycine + 20 L-arginine + 43 L-asparagine + 56 L-serine + 6 L-cysteine + 17 L-histidine + 33 L-isoleucine + 21 L-proline + 42 L-threonine + 10 L-tryptophan + 15 L-tyrosine + 53 L-leucine + 34 L-lysine + 21 L-phenylalanine + 34 L-valine in the cytoplasm. r_YJL069C_subunit_degradation, no gene assigned.
- 2299 H2O + 2299 ATP + YJL109C_subunit → 2299 H+ + 2299 phosphate + 126 L-glutamate + 25 L-methionine + 95 L-alanine + 48 L-glutamine + 2299 ADP + 83 L-aspartate + 41 L-glycine + 69 L-arginine + 103 L-asparagine + 187 L-serine + 16 L-cysteine + 23 L-histidine + 141 L-isoleucine + 45 L-proline + 116 L-threonine + 10 L-tryptophan + 44 L-tyrosine + 257 L-leucine + 127 L-lysine + 95 L-phenylalanine + 119 L-valine in the cytoplasm. r_YJL109C_subunit_degradation, no gene assigned.
- 770 H2O + 770 ATP + YJR002W_subunit → 770 H+ + 770 phosphate + 80 L-glutamate + 10 L-methionine + 38 L-alanine + 20 L-glutamine + 770 ADP + 60 L-aspartate + 20 L-glycine + 27 L-arginine + 27 L-asparagine + 64 L-serine + L-cysteine + 6 L-histidine + 30 L-isoleucine + 21 L-proline + 24 L-threonine + 3 L-tryptophan + 11 L-tyrosine + 47 L-leucine + 57 L-lysine + 15 L-phenylalanine + 33 L-valine in the cytoplasm. r_YJR002W_subunit_degradation, no gene assigned.
- 1526 H2O + 1526 ATP + YJR041C_subunit → 1526 H+ + 1526 phosphate + 81 L-glutamate + 20 L-methionine + 62 L-alanine + 41 L-glutamine + 1526 ADP + 62 L-aspartate + 26 L-glycine + 34 L-arginine + 72 L-asparagine + 109 L-serine + 22 L-cysteine + 31 L-histidine + 105 L-isoleucine + 31 L-proline + 61 L-threonine + 9 L-tryptophan + 41 L-tyrosine + 154 L-leucine + 90 L-lysine + 76 L-phenylalanine + 48 L-valine in the cytoplasm. r_YJR041C_subunit_degradation, no gene assigned.
- 306 H2O + 306 ATP + YKL009W_subunit → 306 H+ + 306 phosphate + 22 L-glutamate + 6 L-methionine + 11 L-alanine + 7 L-glutamine + 306 ADP + 13 L-aspartate + 12 L-glycine + 15 L-arginine + 8 L-asparagine + 17 L-serine + 2 L-cysteine + 2 L-histidine + 14 L-isoleucine + 10 L-proline + 17 L-threonine + 2 L-tryptophan + 11 L-tyrosine + 20 L-leucine + 23 L-lysine + 7 L-phenylalanine + 18 L-valine in the cytoplasm. r_YKL009W_subunit_degradation, no gene assigned.
- 1927 H2O + 1927 ATP + YKL010C_subunit → 1927 H+ + 1927 phosphate + 128 L-glutamate + 34 L-methionine + 66 L-alanine + 38 L-glutamine + 1927 ADP + 112 L-aspartate + 78 L-glycine + 71 L-arginine + 73 L-asparagine + 139 L-serine + 23 L-cysteine + 34 L-histidine + 110 L-isoleucine + 44 L-proline + 78 L-threonine + 7 L-tryptophan + 43 L-tyrosine + 167 L-leucine + 79 L-lysine + 77 L-phenylalanine + 83 L-valine in the cytoplasm. r_YKL010C_subunit_degradation, no gene assigned.
- 2293 H2O + 2293 ATP + YKL014C_subunit → 2293 H+ + 2293 phosphate + 117 L-glutamate + 38 L-methionine + 68 L-alanine + 57 L-glutamine + 2293 ADP + 88 L-aspartate + 52 L-glycine + 64 L-arginine + 126 L-asparagine + 173 L-serine + 15 L-cysteine + 25 L-histidine + 152 L-isoleucine + 51 L-proline + 105 L-threonine + 25 L-tryptophan + 68 L-tyrosine + 211 L-leucine + 139 L-lysine + 94 L-phenylalanine + 97 L-valine in the cytoplasm. r_YKL014C_subunit_degradation, no gene assigned.
- 608 H2O + 608 ATP + YKL021C_subunit → 608 H+ + 608 phosphate + 35 L-glutamate + 10 L-methionine + 22 L-alanine + 12 L-glutamine + 608 ADP + 31 L-aspartate + 24 L-glycine + 22 L-arginine + 23 L-asparagine + 37 L-serine + 8 L-cysteine + 17 L-histidine + 31 L-isoleucine + 9 L-proline + 27 L-threonine + 6 L-tryptophan + 13 L-tyrosine + 42 L-leucine + 50 L-lysine + 21 L-phenylalanine + 29 L-valine in the cytoplasm. r_YKL021C_subunit_degradation, no gene assigned.
- 955 H2O + 955 ATP + YKL078W_subunit → 955 H+ + 955 phosphate + 51 L-glutamate + 18 L-methionine + 41 L-alanine + 29 L-glutamine + 955 ADP + 35 L-aspartate + 42 L-glycine + 47 L-arginine + 29 L-asparagine + 64 L-serine + 13 L-cysteine + 10 L-histidine + 50 L-isoleucine + 29 L-proline + 39 L-threonine + 5 L-tryptophan + 24 L-tyrosine + 72 L-leucine + 55 L-lysine + 25 L-phenylalanine + 58 L-valine in the cytoplasm. r_YKL078W_subunit_degradation, no gene assigned.
- 564 H2O + 564 ATP + YKL082C_subunit → 564 H+ + 564 phosphate + 55 L-glutamate + 12 L-methionine + 28 L-alanine + 21 L-glutamine + 564 ADP + 36 L-aspartate + 18 L-glycine + 32 L-arginine + 16 L-asparagine + 29 L-serine + 2 L-histidine + 21 L-isoleucine + 12 L-proline + 11 L-threonine + 3 L-tryptophan + 4 L-tyrosine + 30 L-leucine + 84 L-lysine + 7 L-phenylalanine + 14 L-valine in the cytoplasm. r_YKL082C_subunit_degradation, no gene assigned.
- 325 H2O + 325 ATP + YKL099C_subunit → 325 H+ + 325 phosphate + 18 L-glutamate + 9 L-methionine + 9 L-alanine + 20 L-glutamine + 325 ADP + 15 L-aspartate + 7 L-glycine + 21 L-arginine + 10 L-asparagine + 23 L-serine + 9 L-histidine + 7 L-isoleucine + 3 L-proline + 11 L-threonine + L-tryptophan + 5 L-tyrosine + 22 L-leucine + 41 L-lysine + 9 L-phenylalanine + 11 L-valine in the cytoplasm. r_YKL099C_subunit_degradation, no gene assigned.
- 555 H2O + 555 ATP + YKL172W_subunit → 555 H+ + 555 phosphate + 70 L-glutamate + 9 L-methionine + 28 L-alanine + 20 L-glutamine + 555 ADP + 34 L-aspartate + 16 L-glycine + 27 L-arginine + 14 L-asparagine + 30 L-serine + 11 L-histidine + 8 L-isoleucine + 8 L-proline + 14 L-threonine + L-tryptophan + 5 L-tyrosine + 30 L-leucine + 70 L-lysine + 12 L-phenylalanine + 21 L-valine in the cytoplasm. r_YKL172W_subunit_degradation, no gene assigned.
- 239 H2O + 239 ATP + YKL186C_subunit → 239 H+ + 239 phosphate + 2 L-glutamate + 8 L-methionine + 11 L-alanine + 13 L-glutamine + 239 ADP + 13 L-aspartate + 10 L-glycine + 8 L-arginine + 23 L-asparagine + 7 L-serine + 3 L-cysteine + 3 L-histidine + 13 L-isoleucine + 11 L-proline + 12 L-threonine + 2 L-tryptophan + 4 L-tyrosine + 12 L-leucine + 8 L-lysine + 11 L-phenylalanine + 11 L-valine in the cytoplasm. r_YKL186C_subunit_degradation, no gene assigned.
- 964 H2O + 964 ATP + YKR024C_subunit → 964 H+ + 964 phosphate + 42 L-glutamate + 19 L-methionine + 42 L-alanine + 25 L-glutamine + 964 ADP + 44 L-aspartate + 47 L-glycine + 40 L-arginine + 38 L-asparagine + 62 L-serine + 9 L-cysteine + 27 L-histidine + 45 L-isoleucine + 27 L-proline + 47 L-threonine + 4 L-tryptophan + 16 L-tyrosine + 68 L-leucine + 68 L-lysine + 31 L-phenylalanine + 42 L-valine in the cytoplasm. r_YKR024C_subunit_degradation, no gene assigned.
- 356 H2O + 356 ATP + YKR060W_subunit → 356 H+ + 356 phosphate + 15 L-glutamate + 6 L-methionine + 7 L-alanine + 11 L-glutamine + 356 ADP + 16 L-aspartate + 11 L-glycine + 16 L-arginine + 17 L-asparagine + 21 L-serine + 4 L-cysteine + 6 L-histidine + 30 L-isoleucine + 12 L-proline + 12 L-threonine + 10 L-tyrosine + 29 L-leucine + 31 L-lysine + 8 L-phenylalanine + 13 L-valine in the cytoplasm. r_YKR060W_subunit_degradation, no gene assigned.
- 447 H2O + 447 ATP + YKR081C_subunit → 447 H+ + 447 phosphate + 24 L-glutamate + 17 L-methionine + 14 L-alanine + 15 L-glutamine + 447 ADP + 29 L-aspartate + 21 L-glycine + 17 L-arginine + 12 L-asparagine + 19 L-serine + 2 L-cysteine + 7 L-histidine + 17 L-isoleucine + 15 L-proline + 16 L-threonine + 8 L-tyrosine + 30 L-leucine + 43 L-lysine + 21 L-phenylalanine + 18 L-valine in the cytoplasm. r_YKR081C_subunit_degradation, no gene assigned.
- 166 H2O + 166 ATP + YKR094C_subunit → 166 H+ + 166 phosphate + 6 L-glutamate + 2 L-methionine + 5 L-alanine + 7 L-glutamine + 166 ADP + 7 L-aspartate + 7 L-glycine + 10 L-arginine + 5 L-asparagine + 8 L-serine + 5 L-cysteine + 2 L-histidine + 9 L-isoleucine + 6 L-proline + 9 L-threonine + 3 L-tyrosine + 14 L-leucine + 17 L-lysine + 2 L-phenylalanine + 5 L-valine in the cytoplasm. r_YKR094C_subunit_degradation, no gene assigned.
- 977 H2O + 977 ATP + YLL008W_subunit → 977 H+ + 977 phosphate + 84 L-glutamate + 21 L-methionine + 48 L-alanine + 25 L-glutamine + 977 ADP + 57 L-aspartate + 46 L-glycine + 47 L-arginine + 35 L-asparagine + 52 L-serine + L-cysteine + 8 L-histidine + 46 L-isoleucine + 23 L-proline + 34 L-threonine + 3 L-tryptophan + 9 L-tyrosine + 62 L-leucine + 81 L-lysine + 24 L-phenylalanine + 47 L-valine in the cytoplasm. r_YLL008W_subunit_degradation, no gene assigned.
- 635 H2O + 635 ATP + YLL011W_subunit → 635 H+ + 635 phosphate + 30 L-glutamate + 14 L-methionine + 23 L-alanine + 15 L-glutamine + 635 ADP + 37 L-aspartate + 23 L-glycine + 38 L-arginine + 32 L-asparagine + 43 L-serine + 3 L-cysteine + 16 L-histidine + 27 L-isoleucine + 14 L-proline + 30 L-threonine + 7 L-tryptophan + 20 L-tyrosine + 26 L-leucine + 46 L-lysine + 17 L-phenylalanine + 29 L-valine in the cytoplasm. r_YLL011W_subunit_degradation, no gene assigned.
- 1088 H2O + 1088 ATP + YLL034C_subunit → 1088 H+ + 1088 phosphate + 80 L-glutamate + 23 L-methionine + 51 L-alanine + 20 L-glutamine + 1088 ADP + 56 L-aspartate + 49 L-glycine + 50 L-arginine + 36 L-asparagine + 71 L-serine + 9 L-cysteine + 4 L-histidine + 54 L-isoleucine + 41 L-proline + 46 L-threonine + 3 L-tryptophan + 9 L-tyrosine + 87 L-leucine + 69 L-lysine + 30 L-phenylalanine + 50 L-valine in the cytoplasm. r_YLL034C_subunit_degradation, no gene assigned.
- 861 H2O + 861 ATP + YLR002C_subunit → 861 H+ + 861 phosphate + 69 L-glutamate + 16 L-methionine + 40 L-alanine + 19 L-glutamine + 861 ADP + 39 L-aspartate + 21 L-glycine + 36 L-arginine + 42 L-asparagine + 57 L-serine + 8 L-cysteine + 9 L-histidine + 42 L-isoleucine + 25 L-proline + 33 L-threonine + 2 L-tryptophan + 16 L-tyrosine + 71 L-leucine + 62 L-lysine + 24 L-phenylalanine + 33 L-valine in the cytoplasm. r_YLR002C_subunit_degradation, no gene assigned.
- 349 H2O + 349 ATP + YLR059C_subunit → 349 H+ + 349 phosphate + 20 L-glutamate + 10 L-methionine + 17 L-alanine + 13 L-glutamine + 349 ADP + 14 L-aspartate + 10 L-glycine + 17 L-arginine + 11 L-asparagine + 22 L-serine + 4 L-cysteine + 10 L-histidine + 18 L-isoleucine + 15 L-proline + 12 L-threonine + 4 L-tryptophan + 10 L-tyrosine + 23 L-leucine + 15 L-lysine + 7 L-phenylalanine + 18 L-valine in the cytoplasm. r_YLR059C_subunit_degradation, no gene assigned.
- 196 H2O + 196 ATP + YLR068W_subunit → 196 H+ + 196 phosphate + 17 L-glutamate + 4 L-methionine + 6 L-alanine + 10 L-glutamine + 196 ADP + 8 L-aspartate + 5 L-glycine + 17 L-arginine + 4 L-asparagine + 4 L-serine + 8 L-isoleucine + 4 L-proline + 11 L-threonine + 4 L-tyrosine + 10 L-leucine + 33 L-lysine + 2 L-phenylalanine + 5 L-valine in the cytoplasm. r_YLR068W_subunit_degradation, no gene assigned.
- 6383 H2O + 6383 ATP + YLR106C_subunit → 6383 H+ + 6383 phosphate + 435 L-glutamate + 97 L-methionine + 263 L-alanine + 179 L-glutamine + 6383 ADP + 362 L-aspartate + 210 L-glycine + 195 L-arginine + 288 L-asparagine + 400 L-serine + 39 L-cysteine + 79 L-histidine + 343 L-isoleucine + 157 L-proline + 263 L-threonine + 53 L-tryptophan + 137 L-tyrosine + 565 L-leucine + 369 L-lysine + 226 L-phenylalanine + 251 L-valine in the cytoplasm. r_YLR106C_subunit_degradation, no gene assigned.
- 1225 H2O + 1225 ATP + YLR129W_subunit → 1225 H+ + 1225 phosphate + 68 L-glutamate + 16 L-methionine + 53 L-alanine + 33 L-glutamine + 1225 ADP + 68 L-aspartate + 58 L-glycine + 30 L-arginine + 35 L-asparagine + 79 L-serine + 13 L-cysteine + 24 L-histidine + 65 L-isoleucine + 21 L-proline + 59 L-threonine + 19 L-tryptophan + 22 L-tyrosine + 105 L-leucine + 85 L-lysine + 41 L-phenylalanine + 50 L-valine in the cytoplasm. r_YLR129W_subunit_degradation, no gene assigned.
- 197 H2O + 197 ATP + YLR167W_subunit → 197 H+ + 197 phosphate + 7 L-glutamate + 2 L-methionine + 6 L-alanine + 6 L-glutamine + 197 ADP + 8 L-aspartate + 11 L-glycine + 8 L-arginine + 5 L-asparagine + 8 L-serine + 4 L-cysteine + 5 L-histidine + 8 L-isoleucine + 4 L-proline + 11 L-threonine + 6 L-tyrosine + 14 L-leucine + 25 L-lysine + 3 L-phenylalanine + 12 L-valine in the cytoplasm. r_YLR167W_subunit_degradation, no gene assigned.
- 627 H2O + 627 ATP + YLR175W_subunit → 627 H+ + 627 phosphate + 48 L-glutamate + 11 L-methionine + 27 L-alanine + 13 L-glutamine + 627 ADP + 31 L-aspartate + 29 L-glycine + 27 L-arginine + 14 L-asparagine + 36 L-serine + 9 L-cysteine + 8 L-histidine + 23 L-isoleucine + 17 L-proline + 22 L-threonine + 6 L-tryptophan + 14 L-tyrosine + 44 L-leucine + 65 L-lysine + 5 L-phenylalanine + 35 L-valine in the cytoplasm. r_YLR175W_subunit_degradation, no gene assigned.
- 327 H2O + 327 ATP + YLR186W_subunit → 327 H+ + 327 phosphate + 11 L-glutamate + 7 L-methionine + 16 L-alanine + 8 L-glutamine + 327 ADP + 20 L-aspartate + 14 L-glycine + 13 L-arginine + 9 L-asparagine + 19 L-serine + 6 L-cysteine + 6 L-histidine + 17 L-isoleucine + 13 L-proline + 11 L-threonine + L-tryptophan + 5 L-tyrosine + 28 L-leucine + 22 L-lysine + 6 L-phenylalanine + 21 L-valine in the cytoplasm. r_YLR186W_subunit_degradation, no gene assigned.
- 655 H2O + 655 ATP + YLR197W_subunit → 655 H+ + 655 phosphate + 46 L-glutamate + 8 L-methionine + 44 L-alanine + 19 L-glutamine + 655 ADP + 33 L-aspartate + 25 L-glycine + 18 L-arginine + 25 L-asparagine + 37 L-serine + 4 L-cysteine + 8 L-histidine + 29 L-isoleucine + 13 L-proline + 14 L-threonine + 2 L-tryptophan + 15 L-tyrosine + 53 L-leucine + 71 L-lysine + 18 L-phenylalanine + 23 L-valine in the cytoplasm. r_YLR197W_subunit_degradation, no gene assigned.
- 286 H2O + 286 ATP + YLR221C_subunit → 286 H+ + 286 phosphate + 29 L-glutamate + 5 L-methionine + 13 L-alanine + 4 L-glutamine + 286 ADP + 19 L-aspartate + 11 L-glycine + 9 L-arginine + 17 L-asparagine + 24 L-serine + 2 L-histidine + 16 L-isoleucine + 5 L-proline + 6 L-threonine + 3 L-tyrosine + 18 L-leucine + 25 L-lysine + 6 L-phenylalanine + 9 L-valine in the cytoplasm. r_YLR221C_subunit_degradation, no gene assigned.
- 1062 H2O + 1062 ATP + YLR222C_subunit → 1062 H+ + 1062 phosphate + 49 L-glutamate + 18 L-methionine + 49 L-alanine + 31 L-glutamine + 1062 ADP + 60 L-aspartate + 49 L-glycine + 24 L-arginine + 44 L-asparagine + 66 L-serine + 13 L-cysteine + 19 L-histidine + 72 L-isoleucine + 24 L-proline + 51 L-threonine + 14 L-tryptophan + 21 L-tyrosine + 90 L-leucine + 58 L-lysine + 21 L-phenylalanine + 45 L-valine in the cytoplasm. r_YLR222C_subunit_degradation, no gene assigned.
- 772 H2O + 772 ATP + YLR276C_subunit → 772 H+ + 772 phosphate + 45 L-glutamate + 8 L-methionine + 27 L-alanine + 32 L-glutamine + 772 ADP + 34 L-aspartate + 29 L-glycine + 26 L-arginine + 31 L-asparagine + 33 L-serine + 5 L-cysteine + 13 L-histidine + 38 L-isoleucine + 22 L-proline + 28 L-threonine + 20 L-tyrosine + 69 L-leucine + 70 L-lysine + 25 L-phenylalanine + 40 L-valine in the cytoplasm. r_YLR276C_subunit_degradation, no gene assigned.
- 1168 H2O + 1168 ATP + YLR336C_subunit → 1168 H+ + 1168 phosphate + 75 L-glutamate + 20 L-methionine + 50 L-alanine + 24 L-glutamine + 1168 ADP + 77 L-aspartate + 42 L-glycine + 49 L-arginine + 58 L-asparagine + 95 L-serine + 5 L-cysteine + 12 L-histidine + 66 L-isoleucine + 19 L-proline + 27 L-threonine + 9 L-tryptophan + 27 L-tyrosine + 90 L-leucine + 90 L-lysine + 37 L-phenylalanine + 28 L-valine in the cytoplasm. r_YLR336C_subunit_degradation, no gene assigned.
- 1220 H2O + 1220 ATP + YLR409C_subunit → 1220 H+ + 1220 phosphate + 51 L-glutamate + 18 L-methionine + 53 L-alanine + 31 L-glutamine + 1220 ADP + 61 L-aspartate + 67 L-glycine + 50 L-arginine + 43 L-asparagine + 90 L-serine + 8 L-cysteine + 24 L-histidine + 64 L-isoleucine + 28 L-proline + 63 L-threonine + 10 L-tryptophan + 23 L-tyrosine + 82 L-leucine + 63 L-lysine + 50 L-phenylalanine + 61 L-valine in the cytoplasm. r_YLR409C_subunit_degradation, no gene assigned.
- 2900 H2O + 2900 ATP + YLR430W_subunit → 2900 H+ + 2900 phosphate + 138 L-glutamate + 43 L-methionine + 134 L-alanine + 84 L-glutamine + 2900 ADP + 133 L-aspartate + 87 L-glycine + 110 L-arginine + 145 L-asparagine + 210 L-serine + 31 L-cysteine + 42 L-histidine + 146 L-isoleucine + 108 L-proline + 110 L-threonine + 19 L-tryptophan + 63 L-tyrosine + 211 L-leucine + 188 L-lysine + 102 L-phenylalanine + 128 L-valine in the cytoplasm. r_YLR430W_subunit_degradation, no gene assigned.
- 509 H2O + 509 ATP + YLR449W_subunit → 509 H+ + 509 phosphate + 54 L-glutamate + 7 L-methionine + 19 L-alanine + 10 L-glutamine + 509 ADP + 40 L-aspartate + 26 L-glycine + 12 L-arginine + 15 L-asparagine + 30 L-serine + L-cysteine + 3 L-histidine + 19 L-isoleucine + 22 L-proline + 18 L-threonine + L-tryptophan + 12 L-tyrosine + 24 L-leucine + 47 L-lysine + 9 L-phenylalanine + 24 L-valine in the cytoplasm. r_YLR449W_subunit_degradation, no gene assigned.
- 534 H2O + 534 ATP + YML074C_subunit → 534 H+ + 534 phosphate + 73 L-glutamate + 9 L-methionine + 18 L-alanine + 12 L-glutamine + 534 ADP + 45 L-aspartate + 28 L-glycine + 12 L-arginine + 10 L-asparagine + 22 L-serine + 3 L-histidine + 24 L-isoleucine + 24 L-proline + 17 L-threonine + L-tryptophan + 10 L-tyrosine + 22 L-leucine + 48 L-lysine + 11 L-phenylalanine + 23 L-valine in the cytoplasm. r_YML074C_subunit_degradation, no gene assigned.
- 1168 H2O + 1168 ATP + YML093W_subunit → 1168 H+ + 1168 phosphate + 113 L-glutamate + 27 L-methionine + 53 L-alanine + 40 L-glutamine + 1168 ADP + 89 L-aspartate + 38 L-glycine + 56 L-arginine + 63 L-asparagine + 74 L-serine + 11 L-histidine + 38 L-isoleucine + 25 L-proline + 39 L-threonine + 7 L-tryptophan + 12 L-tyrosine + 59 L-leucine + 99 L-lysine + 18 L-phenylalanine + 39 L-valine in the cytoplasm. r_YML093W_subunit_degradation, no gene assigned.
- 1049 H2O + 1049 ATP + YMR049C_subunit → 1049 H+ + 1049 phosphate + 74 L-glutamate + 14 L-methionine + 43 L-alanine + 19 L-glutamine + 1049 ADP + 72 L-aspartate + 41 L-glycine + 38 L-arginine + 41 L-asparagine + 64 L-serine + 5 L-cysteine + 19 L-histidine + 53 L-isoleucine + 48 L-proline + 40 L-threonine + 14 L-tryptophan + 27 L-tyrosine + 67 L-leucine + 69 L-lysine + 19 L-phenylalanine + 41 L-valine in the cytoplasm. r_YMR049C_subunit_degradation, no gene assigned.
- 666 H2O + 666 ATP + YMR093W_subunit → 666 H+ + 666 phosphate + 24 L-glutamate + 9 L-methionine + 35 L-alanine + 24 L-glutamine + 666 ADP + 27 L-aspartate + 24 L-glycine + 33 L-arginine + 27 L-asparagine + 52 L-serine + 5 L-cysteine + 15 L-histidine + 24 L-isoleucine + 22 L-proline + 35 L-threonine + 7 L-tryptophan + 15 L-tyrosine + 47 L-leucine + 31 L-lysine + 20 L-phenylalanine + 38 L-valine in the cytoplasm. r_YMR093W_subunit_degradation, no gene assigned.
- 1647 H2O + 1647 ATP + YMR128W_subunit → 1647 H+ + 1647 phosphate + 128 L-glutamate + 34 L-methionine + 58 L-alanine + 47 L-glutamine + 1647 ADP + 81 L-aspartate + 69 L-glycine + 69 L-arginine + 60 L-asparagine + 87 L-serine + 10 L-cysteine + 25 L-histidine + 81 L-isoleucine + 64 L-proline + 66 L-threonine + 6 L-tryptophan + 35 L-tyrosine + 98 L-leucine + 123 L-lysine + 56 L-phenylalanine + 71 L-valine in the cytoplasm. r_YMR128W_subunit_degradation, no gene assigned.
- 2247 H2O + 2247 ATP + YMR229C_subunit → 2247 H+ + 2247 phosphate + 144 L-glutamate + 13 L-methionine + 97 L-alanine + 43 L-glutamine + 2247 ADP + 128 L-aspartate + 88 L-glycine + 66 L-arginine + 83 L-asparagine + 162 L-serine + 12 L-cysteine + 31 L-histidine + 131 L-isoleucine + 50 L-proline + 98 L-threonine + 11 L-tryptophan + 34 L-tyrosine + 159 L-leucine + 181 L-lysine + 69 L-phenylalanine + 130 L-valine in the cytoplasm. r_YMR229C_subunit_degradation, no gene assigned.
- 656 H2O + 656 ATP + YMR290C_subunit → 656 H+ + 656 phosphate + 33 L-glutamate + 10 L-methionine + 34 L-alanine + 22 L-glutamine + 656 ADP + 24 L-aspartate + 31 L-glycine + 28 L-arginine + 23 L-asparagine + 29 L-serine + 5 L-cysteine + 8 L-histidine + 34 L-isoleucine + 26 L-proline + 35 L-threonine + L-tryptophan + 14 L-tyrosine + 53 L-leucine + 45 L-lysine + 24 L-phenylalanine + 27 L-valine in the cytoplasm. r_YMR290C_subunit_degradation, no gene assigned.
- 418 H2O + 418 ATP + YNL002C_subunit → 418 H+ + 418 phosphate + 34 L-glutamate + 3 L-methionine + 21 L-alanine + 10 L-glutamine + 418 ADP + 13 L-aspartate + 14 L-glycine + 25 L-arginine + 21 L-asparagine + 22 L-serine + 2 L-cysteine + 4 L-histidine + 29 L-isoleucine + 10 L-proline + 16 L-threonine + 4 L-tyrosine + 30 L-leucine + 33 L-lysine + 11 L-phenylalanine + 21 L-valine in the cytoplasm. r_YNL002C_subunit_degradation, no gene assigned.
- 803 H2O + 803 ATP + YNL061W_subunit → 803 H+ + 803 phosphate + 73 L-glutamate + 12 L-methionine + 52 L-alanine + 19 L-glutamine + 803 ADP + 49 L-aspartate + 31 L-glycine + 33 L-arginine + 28 L-asparagine + 35 L-serine + 7 L-cysteine + 10 L-histidine + 31 L-isoleucine + 27 L-proline + 31 L-threonine + L-tryptophan + 16 L-tyrosine + 48 L-leucine + 57 L-lysine + 26 L-phenylalanine + 33 L-valine in the cytoplasm. r_YNL061W_subunit_degradation, no gene assigned.
- 377 H2O + 377 ATP + YNL075W_subunit → 377 H+ + 377 phosphate + 21 L-glutamate + 6 L-methionine + 19 L-alanine + 17 L-glutamine + 377 ADP + 19 L-aspartate + 13 L-glycine + 27 L-arginine + 13 L-asparagine + 15 L-serine + 2 L-cysteine + 9 L-histidine + 15 L-isoleucine + 12 L-proline + 15 L-threonine + L-tryptophan + 7 L-tyrosine + 29 L-leucine + 18 L-lysine + 13 L-phenylalanine + 20 L-valine in the cytoplasm. r_YNL075W_subunit_degradation, no gene assigned.
- 721 H2O + 721 ATP + YNL182C_subunit → 721 H+ + 721 phosphate + 34 L-glutamate + 8 L-methionine + 25 L-alanine + 31 L-glutamine + 721 ADP + 31 L-aspartate + 33 L-glycine + 15 L-arginine + 42 L-asparagine + 48 L-serine + 10 L-cysteine + 12 L-histidine + 41 L-isoleucine + 17 L-proline + 36 L-threonine + 3 L-tryptophan + 18 L-tyrosine + 62 L-leucine + 37 L-lysine + 17 L-phenylalanine + 36 L-valine in the cytoplasm. r_YNL182C_subunit_degradation, no gene assigned.
- 767 H2O + 767 ATP + YNL227C_subunit → 767 H+ + 767 phosphate + 64 L-glutamate + 8 L-methionine + 33 L-alanine + 19 L-glutamine + 767 ADP + 51 L-aspartate + 18 L-glycine + 24 L-arginine + 40 L-asparagine + 42 L-serine + 6 L-cysteine + 10 L-histidine + 24 L-isoleucine + 11 L-proline + 33 L-threonine + 6 L-tryptophan + 24 L-tyrosine + 45 L-leucine + 83 L-lysine + 23 L-phenylalanine + 27 L-valine in the cytoplasm. r_YNL227C_subunit_degradation, no gene assigned.
- 817 H2O + 817 ATP + YNR038W_subunit → 817 H+ + 817 phosphate + 41 L-glutamate + 10 L-methionine + 33 L-alanine + 29 L-glutamine + 817 ADP + 34 L-aspartate + 22 L-glycine + 22 L-arginine + 49 L-asparagine + 68 L-serine + 5 L-cysteine + 11 L-histidine + 49 L-isoleucine + 27 L-proline + 43 L-threonine + 2 L-tryptophan + 16 L-tyrosine + 75 L-leucine + 45 L-lysine + 22 L-phenylalanine + 27 L-valine in the cytoplasm. r_YNR038W_subunit_degradation, no gene assigned.
- 631 H2O + 631 ATP + YNR053C_subunit → 631 H+ + 631 phosphate + 38 L-glutamate + 7 L-methionine + 27 L-alanine + 20 L-glutamine + 631 ADP + 28 L-aspartate + 31 L-glycine + 34 L-arginine + 18 L-asparagine + 31 L-serine + 5 L-cysteine + 10 L-histidine + 30 L-isoleucine + 23 L-proline + 26 L-threonine + 8 L-tryptophan + 12 L-tyrosine + 40 L-leucine + 53 L-lysine + 16 L-phenylalanine + 30 L-valine in the cytoplasm. r_YNR053C_subunit_degradation, no gene assigned.
- 410 H2O + 410 ATP + YNR054C_subunit → 410 H+ + 410 phosphate + 37 L-glutamate + 6 L-methionine + 16 L-alanine + 18 L-glutamine + 410 ADP + 23 L-aspartate + 16 L-glycine + 17 L-arginine + 18 L-asparagine + 26 L-serine + L-cysteine + 5 L-histidine + 18 L-isoleucine + 7 L-proline + 12 L-threonine + 2 L-tryptophan + 6 L-tyrosine + 20 L-leucine + 44 L-lysine + 11 L-phenylalanine + 14 L-valine in the cytoplasm. r_YNR054C_subunit_degradation, no gene assigned.
- 477 H2O + 477 ATP + YOL010W_subunit → 477 H+ + 477 phosphate + 24 L-glutamate + 9 L-methionine + 22 L-alanine + 9 L-glutamine + 477 ADP + 15 L-aspartate + 33 L-glycine + 16 L-arginine + 13 L-asparagine + 31 L-serine + 4 L-cysteine + 5 L-histidine + 40 L-isoleucine + 18 L-proline + 19 L-threonine + 4 L-tryptophan + 9 L-tyrosine + 29 L-leucine + 29 L-lysine + 13 L-phenylalanine + 26 L-valine in the cytoplasm. r_YOL010W_subunit_degradation, no gene assigned.
- 596 H2O + 596 ATP + YOL041C_subunit → 596 H+ + 596 phosphate + 47 L-glutamate + 5 L-methionine + 35 L-alanine + 13 L-glutamine + 596 ADP + 29 L-aspartate + 20 L-glycine + 27 L-arginine + 21 L-asparagine + 38 L-serine + 4 L-cysteine + 7 L-histidine + 24 L-isoleucine + 13 L-proline + 27 L-threonine + L-tryptophan + 7 L-tyrosine + 28 L-leucine + 70 L-lysine + 18 L-phenylalanine + 26 L-valine in the cytoplasm. r_YOL041C_subunit_degradation, no gene assigned.
- 378 H2O + 378 ATP + YOL077C_subunit → 378 H+ + 378 phosphate + 22 L-glutamate + 6 L-methionine + 15 L-alanine + 14 L-glutamine + 378 ADP + 14 L-aspartate + 13 L-glycine + 16 L-arginine + 19 L-asparagine + 23 L-serine + 2 L-cysteine + 9 L-histidine + 18 L-isoleucine + 14 L-proline + 8 L-threonine + 2 L-tryptophan + 10 L-tyrosine + 28 L-leucine + 29 L-lysine + 13 L-phenylalanine + 17 L-valine in the cytoplasm. r_YOL077C_subunit_degradation, no gene assigned.
- 629 H2O + 629 ATP + YOL144W_subunit → 629 H+ + 629 phosphate + 51 L-glutamate + 11 L-methionine + 18 L-alanine + 19 L-glutamine + 629 ADP + 41 L-aspartate + 20 L-glycine + 26 L-arginine + 43 L-asparagine + 27 L-serine + 4 L-cysteine + 11 L-histidine + 18 L-isoleucine + 14 L-proline + 20 L-threonine + 9 L-tryptophan + 9 L-tyrosine + 36 L-leucine + 55 L-lysine + 27 L-phenylalanine + 26 L-valine in the cytoplasm. r_YOL144W_subunit_degradation, no gene assigned.
- 330 H2O + 330 ATP + YOR004W_subunit → 330 H+ + 330 phosphate + 15 L-glutamate + 5 L-methionine + 14 L-alanine + 12 L-glutamine + 330 ADP + 11 L-aspartate + 10 L-glycine + 19 L-arginine + 17 L-asparagine + 22 L-serine + 5 L-cysteine + 5 L-histidine + 10 L-isoleucine + 13 L-proline + 13 L-threonine + 6 L-tyrosine + 20 L-leucine + 34 L-lysine + 5 L-phenylalanine + 19 L-valine in the cytoplasm. r_YOR004W_subunit_degradation, no gene assigned.
- 1307 H2O + 1307 ATP + YOR048C_subunit → 1307 H+ + 1307 phosphate + 77 L-glutamate + 27 L-methionine + 58 L-alanine + 40 L-glutamine + 1307 ADP + 60 L-aspartate + 51 L-glycine + 60 L-arginine + 83 L-asparagine + 63 L-serine + 10 L-cysteine + 21 L-histidine + 55 L-isoleucine + 55 L-proline + 39 L-threonine + 14 L-tryptophan + 42 L-tyrosine + 83 L-leucine + 70 L-lysine + 44 L-phenylalanine + 55 L-valine in the cytoplasm. r_YOR048C_subunit_degradation, no gene assigned.
- 278 H2O + 278 ATP + YOR078W_subunit → 278 H+ + 278 phosphate + 24 L-glutamate + 2 L-methionine + 12 L-alanine + 13 L-glutamine + 278 ADP + 20 L-aspartate + 6 L-glycine + 14 L-arginine + 8 L-asparagine + 26 L-serine + 4 L-histidine + 8 L-isoleucine + 4 L-proline + 11 L-threonine + L-tryptophan + 2 L-tyrosine + 17 L-leucine + 28 L-lysine + 3 L-phenylalanine + 12 L-valine in the cytoplasm. r_YOR078W_subunit_degradation, no gene assigned.
- 923 H2O + 923 ATP + YOR206W_subunit → 923 H+ + 923 phosphate + 70 L-glutamate + 17 L-methionine + 39 L-alanine + 32 L-glutamine + 923 ADP + 33 L-aspartate + 24 L-glycine + 32 L-arginine + 38 L-asparagine + 60 L-serine + 5 L-cysteine + 9 L-histidine + 43 L-isoleucine + 23 L-proline + 42 L-threonine + 5 L-tryptophan + 21 L-tyrosine + 72 L-leucine + 77 L-lysine + 32 L-phenylalanine + 37 L-valine in the cytoplasm. r_YOR206W_subunit_degradation, no gene assigned.
- 598 H2O + 598 ATP + YOR272W_subunit → 598 H+ + 598 phosphate + 22 L-glutamate + 6 L-methionine + 21 L-alanine + 17 L-glutamine + 598 ADP + 37 L-aspartate + 26 L-glycine + 23 L-arginine + 23 L-asparagine + 51 L-serine + 4 L-cysteine + 12 L-histidine + 32 L-isoleucine + 15 L-proline + 34 L-threonine + 7 L-tryptophan + 14 L-tyrosine + 41 L-leucine + 33 L-lysine + 10 L-phenylalanine + 33 L-valine in the cytoplasm. r_YOR272W_subunit_degradation, no gene assigned.
- 390 H2O + 390 ATP + YOR287C_subunit → 390 H+ + 390 phosphate + 40 L-glutamate + 9 L-methionine + 6 L-alanine + 14 L-glutamine + 390 ADP + 27 L-aspartate + 8 L-glycine + 24 L-arginine + 14 L-asparagine + 24 L-serine + 7 L-histidine + 12 L-isoleucine + 8 L-proline + 9 L-threonine + L-tryptophan + 8 L-tyrosine + 21 L-leucine + 46 L-lysine + 13 L-phenylalanine + 10 L-valine in the cytoplasm. r_YOR287C_subunit_degradation, no gene assigned.
- 263 H2O + 263 ATP + YOR294W_subunit → 263 H+ + 263 phosphate + 14 L-glutamate + 7 L-methionine + 13 L-alanine + 7 L-glutamine + 263 ADP + 16 L-aspartate + 11 L-glycine + 11 L-arginine + 13 L-asparagine + 10 L-serine + 6 L-isoleucine + 12 L-proline + 12 L-threonine + 4 L-tryptophan + 4 L-tyrosine + 22 L-leucine + 27 L-lysine + 2 L-phenylalanine + 13 L-valine in the cytoplasm. r_YOR294W_subunit_degradation, no gene assigned.
- 664 H2O + 664 ATP + YOR310C_subunit → 664 H+ + 664 phosphate + 52 L-glutamate + 10 L-methionine + 58 L-alanine + 10 L-glutamine + 664 ADP + 37 L-aspartate + 20 L-glycine + 21 L-arginine + 16 L-asparagine + 44 L-serine + L-cysteine + 6 L-histidine + 30 L-isoleucine + 8 L-proline + 22 L-threonine + 2 L-tryptophan + 14 L-tyrosine + 53 L-leucine + 77 L-lysine + 8 L-phenylalanine + 23 L-valine in the cytoplasm. r_YOR310C_subunit_degradation, no gene assigned.
- 890 H2O + 890 ATP + YPL043W_subunit → 890 H+ + 890 phosphate + 65 L-glutamate + 17 L-methionine + 50 L-alanine + 16 L-glutamine + 890 ADP + 57 L-aspartate + 38 L-glycine + 50 L-arginine + 39 L-asparagine + 38 L-serine + 6 L-cysteine + 9 L-histidine + 28 L-isoleucine + 24 L-proline + 33 L-threonine + 3 L-tryptophan + 12 L-tyrosine + 41 L-leucine + 88 L-lysine + 24 L-phenylalanine + 48 L-valine in the cytoplasm. r_YPL043W_subunit_degradation, no gene assigned.
- 841 H2O + 841 ATP + YPL093W_subunit → 841 H+ + 841 phosphate + 51 L-glutamate + 20 L-methionine + 44 L-alanine + 25 L-glutamine + 841 ADP + 47 L-aspartate + 30 L-glycine + 50 L-arginine + 34 L-asparagine + 37 L-serine + 7 L-cysteine + 13 L-histidine + 38 L-isoleucine + 24 L-proline + 26 L-threonine + 3 L-tryptophan + 19 L-tyrosine + 57 L-leucine + 58 L-lysine + 25 L-phenylalanine + 40 L-valine in the cytoplasm. r_YPL093W_subunit_degradation, no gene assigned.
- 1164 H2O + 1164 ATP + YPL126W_subunit → 1164 H+ + 1164 phosphate + 38 L-glutamate + 15 L-methionine + 27 L-alanine + 45 L-glutamine + 1164 ADP + 58 L-aspartate + 43 L-glycine + 21 L-arginine + 85 L-asparagine + 94 L-serine + 6 L-cysteine + 24 L-histidine + 70 L-isoleucine + 23 L-proline + 59 L-threonine + 12 L-tryptophan + 24 L-tyrosine + 95 L-leucine + 60 L-lysine + 45 L-phenylalanine + 53 L-valine in the cytoplasm. r_YPL126W_subunit_degradation, no gene assigned.
- 591 H2O + 591 ATP + YPL146C_subunit → 591 H+ + 591 phosphate + 58 L-glutamate + 5 L-methionine + 18 L-alanine + 15 L-glutamine + 591 ADP + 24 L-aspartate + 17 L-glycine + 20 L-arginine + 27 L-asparagine + 40 L-serine + L-cysteine + 12 L-histidine + 27 L-isoleucine + 12 L-proline + 22 L-threonine + 5 L-tryptophan + 9 L-tyrosine + 37 L-leucine + 80 L-lysine + 4 L-phenylalanine + 23 L-valine in the cytoplasm. r_YPL146C_subunit_degradation, no gene assigned.
- 1153 H2O + 1153 ATP + YPR112C_subunit → 1153 H+ + 1153 phosphate + 93 L-glutamate + 18 L-methionine + 61 L-alanine + 37 L-glutamine + 1153 ADP + 64 L-aspartate + 45 L-glycine + 54 L-arginine + 52 L-asparagine + 61 L-serine + L-cysteine + 15 L-histidine + 38 L-isoleucine + 26 L-proline + 41 L-threonine + 3 L-tryptophan + 14 L-tyrosine + 72 L-leucine + 95 L-lysine + 45 L-phenylalanine + 53 L-valine in the cytoplasm. r_YPR112C_subunit_degradation, no gene assigned.
- 744 H2O + 744 ATP + YPR137W_subunit → 744 H+ + 744 phosphate + 54 L-glutamate + 6 L-methionine + 32 L-alanine + 18 L-glutamine + 744 ADP + 42 L-aspartate + 38 L-glycine + 34 L-arginine + 27 L-asparagine + 47 L-serine + 6 L-cysteine + 8 L-histidine + 35 L-isoleucine + 19 L-proline + 29 L-threonine + 8 L-tryptophan + 18 L-tyrosine + 47 L-leucine + 51 L-lysine + 24 L-phenylalanine + 31 L-valine in the cytoplasm. r_YPR137W_subunit_degradation, no gene assigned.
- 325 H2O + 325 ATP + YPR143W_subunit → 325 H+ + 325 phosphate + 36 L-glutamate + 4 L-methionine + 21 L-alanine + 6 L-glutamine + 325 ADP + 22 L-aspartate + 10 L-glycine + 12 L-arginine + 14 L-asparagine + 23 L-serine + 3 L-histidine + 13 L-isoleucine + 4 L-proline + 9 L-threonine + 2 L-tyrosine + 17 L-leucine + 41 L-lysine + 5 L-phenylalanine + 9 L-valine in the cytoplasm. r_YPR143W_subunit_degradation, no gene assigned.
- 717 H2O + 717 ATP + YPR144C_subunit → 717 H+ + 717 phosphate + 39 L-glutamate + 13 L-methionine + 33 L-alanine + 19 L-glutamine + 717 ADP + 29 L-aspartate + 13 L-glycine + 15 L-arginine + 36 L-asparagine + 46 L-serine + 3 L-cysteine + 15 L-histidine + 34 L-isoleucine + 27 L-proline + 24 L-threonine + 7 L-tryptophan + 20 L-tyrosine + 75 L-leucine + 41 L-lysine + 37 L-phenylalanine + 27 L-valine in the cytoplasm. r_YPR144C_subunit_degradation, no gene assigned.
- dummyER → dummyER_Kar2ATPcplx in the endoplasmic reticulum. dummyER_DSB_PDI_BIP_NEFS_complex Formation of folding complex with Kar2ATP and disulfide bond formation, no gene assigned.
- 0.0197254 H2O + dummyER_DSB_GPI_G2 → 0.0197254 oleate + dummyER_DSB_GPI_G3 in the endoplasmic reticulum. dummyER_DSB_GPI_removal of the unsaturated acyl chain at the sn-2 position of diacylglycerol to form lyso-GPI_Per1p, no gene assigned.
- 0.0197254 hexacosanoyl-CoA + dummyER_DSB_GPI_G3 → 0.0197254 H+ + 0.0197254 CoA + dummyER_DSB_GPI_G4 in the endoplasmic reticulum. dummyER_DSB_GPI_C26 saturated acyl chain is transferred to the sn-2 position_Gup1p, no gene assigned.
- dummyER_misfolding → dummyER_subunit in the cytoplasm. dummyER_degradation_misfolding_c, no gene assigned.
- 0.192971 GDP-alpha-D-mannose + dummyER_DSB_GPI_G6_OG_M1_M8 → 0.192971 GDP + dummyER_DSB_GPI_G6_OG_M1_M8_GNG_G1 in the Golgi. dummyER DSB GPI G6 OG M1 M8 GLNG Golgi N linked glycosylation I sec Och1p complex, no gene assigned.
- 1.73674 GDP-alpha-D-mannose + dummyER_DSB_GPI_G6_OG_M1_M8_GNG_G1 → 1.73674 GDP + dummyER_DSB_GPI_G6_OG_M1_M8_GNG_G2 in the Golgi. dummyER DSB GPI G6 OG M1 M8 GLNG Golgi N linked glycosylation II sec MPOLI complex, no gene assigned.
- 5.78914 GDP-alpha-D-mannose + dummyER_DSB_GPI_G6_OG_M1_M8_GNG_G2 → 5.78914 GDP + dummyER_DSB_GPI_G6_OG_M1_M8_GNG_G3 in the Golgi. dummyER DSB GPI G6 OG M1 M8 GLNG Golgi N linked glycosylation III sec MPoLII complex, no gene assigned.
- 0.192971 GDP-alpha-D-mannose + dummyER_DSB_GPI_G6_OG_M1_M8_GNG_G3 → 0.192971 GDP + dummyER_DSB_GPI_G6_OG_M1_M8_GNG_G4 in the Golgi. dummyER DSB GPI G6 OG M1 M8 GLNG Golgi N linked glycosylation II sec Mnn1p Mnn2p Mnn5p complex, no gene assigned.
- 0.269879 GDP-alpha-D-mannose + dummyER_DSB_GPI_G6_OG_M1_M8_GNG_G4 → 0.269879 GDP + dummyER_DSB_GPI_G6_OG_M1_M8_GNG_G4_GOG_G1 in the Golgi. dummyER DSB GPI G6 OG M1 M8 GNG G4 GLOG Golgi O linked manosylation I sec Kre2p ktr1p ktr3p complex, no gene assigned.
- 0.179919 GDP-alpha-D-mannose + dummyER_DSB_GPI_G6_OG_M1_M8_GNG_G4_GOG_G1 → 0.179919 GDP + dummyER_DSB_GPI_G6_OG_M1_M8_GNG_G4_GOG_G2 in the Golgi. dummyER DSB GPI G6 OG M1 M8 GNG G4 GLOG Golgi O linked manosylation II sec Mnn1p complex, no gene assigned.
- dummyER_DSB_GPI_G6_OG_M1_M8_GNG_G4_GOG_G2 → dummyER_DSB_GPI_G6_OG_M1_M8_GNG_G4_GOG_G2_mature in the Golgi. dummyER_DSB_GPI_G6_OG_M1_M8_GNG_G4_GOG_G2 Mature, no gene assigned.
- 15.125 H2O + 15.125 ATP + Glucoseoxidase → 15.125 H+ + 15.125 phosphate + 15.125 ADP + Glucoseoxidase_Kar2ATPcplx in the endoplasmic reticulum. Glucoseoxidase_DSB_PDI_BIP_NEFS_complex Formation of folding complex with Kar2ATP and disulfide bond formation, no gene assigned.
- Glucoseoxidase_misfolding → Glucoseoxidase_subunit in the cytoplasm. Glucoseoxidase_degradation_misfolding_c, no gene assigned.
- 757 H2O + 757 ATP + Glucoseoxidase_subunit → 757 H+ + 757 phosphate + 30 L-glutamate + 12 L-methionine + 58 L-alanine + 22 L-glutamine + 757 ADP + 36 L-aspartate + 57 L-glycine + 22 L-arginine + 33 L-asparagine + 37 L-serine + 3 L-cysteine + 19 L-histidine + 26 L-isoleucine + 25 L-proline + 42 L-threonine + 10 L-tryptophan + 27 L-tyrosine + 49 L-leucine + 15 L-lysine + 18 L-phenylalanine + 43 L-valine in the cytoplasm. r_Glucoseoxidase_subunit_degradation, no gene assigned.
- 8 GDP-alpha-D-mannose + Glucoseoxidase_DSB_OG_M1_M8 → 8 GDP + Glucoseoxidase_DSB_OG_M1_M8_GNG_G1 in the Golgi. Glucoseoxidase DSB OG M1 M8 GLNG Golgi N linked glycosylation I sec Och1p complex, no gene assigned.
- 72 GDP-alpha-D-mannose + Glucoseoxidase_DSB_OG_M1_M8_GNG_G1 → 72 GDP + Glucoseoxidase_DSB_OG_M1_M8_GNG_G2 in the Golgi. Glucoseoxidase DSB OG M1 M8 GLNG Golgi N linked glycosylation II sec MPOLI complex, no gene assigned.
- 240 GDP-alpha-D-mannose + Glucoseoxidase_DSB_OG_M1_M8_GNG_G2 → 240 GDP + Glucoseoxidase_DSB_OG_M1_M8_GNG_G3 in the Golgi. Glucoseoxidase DSB OG M1 M8 GLNG Golgi N linked glycosylation III sec MPoLII complex, no gene assigned.
- 8 GDP-alpha-D-mannose + Glucoseoxidase_DSB_OG_M1_M8_GNG_G3 → 8 GDP + Glucoseoxidase_DSB_OG_M1_M8_GNG_G4 in the Golgi. Glucoseoxidase DSB OG M1 M8 GLNG Golgi N linked glycosylation II sec Mnn1p Mnn2p Mnn5p complex, no gene assigned.